Cardiolipin Biosynthesis CL(18:2(9Z,12Z)/18:2(9Z,12Z)/22:5(7Z,10Z,13Z,16Z,19Z)/20:2(11Z,14Z)) (SMP0657663)

Organism: Rattus norvegicus
Category: Metabolite Pathway / Metabolic

Description:
Cardiolipin (CL) is an important component of the inner mitochondrial membrane where it constitutes about 20% of the total lipid composition. It is essential for the optimal function of numerous enzymes that are involved in mitochondrial energy metabolism (Wikipedia). Cardiolipin biosynthesis occurs mainly in the mitochondria, but there also exists an alternative synthesis route for CDP-diacylglycerol that takes place in the endoplasmic reticulum. This second route may supplement this pathway. All membrane-localized enzymes are coloured dark green in the image. First, dihydroxyacetone phosphate (or glycerone phosphate) from glycolysis is used by the cytosolic enzyme glycerol-3-phosphate dehydrogenase [NAD(+)] to synthesize sn-glycerol 3-phosphate. Second, the mitochondrial outer membrane enzyme glycerol-3-phosphate acyltransferase esterifies an acyl-group to the sn-1 position of sn-glycerol 3-phosphate to form 1-acyl-sn-glycerol 3-phosphate (lysophosphatidic acid or LPA). Third, the enzyme 1-acyl-sn-glycerol-3-phosphate acyltransferase converts LPA into phosphatidic acid (PA or 1,2-diacyl-sn-glycerol 3-phosphate) by esterifying an acyl-group to the sn-2 position of the glycerol backbone. PA is then transferred to the inner mitochondrial membrane to continue cardiolipin synthesis. Fourth, magnesium-dependent phosphatidate cytidylyltransferase catalyzes the conversion of PA into CDP-diacylglycerol. Fifth, CDP-diacylglycerol--glycerol-3-phosphate 3-phosphatidyltransferase synthesizes phosphatidylglycerophosphate (PGP). Sixth, phosphatidylglycerophosphatase and protein-tyrosine phosphatase dephosphorylates PGP to form phosphatidylglycerol (PG). Last, cardiolipin synthase catalyzes the synthesis of cardiolipin by transferring a phosphatidyl group from a second CDP-diacylglycerol to PG. It requires a divalent metal cation cofactor.

References:
PMID 15057822, PMID 22673903, PMID 15489334, PMID 15632090